Pathway: Metabolic pathways - Helobdella robusta (part 4 of 10)
KEGG pathway hro01100
Organism: Helobdella robusta (Eukaryotes > Animals > other Protostomes > Annelids)
Genes are placed on KEGG's reference pathway by orthology. The organism may not use every step.

## Triacylglycerol biosynthesis (module M00089, complete in this genome)
(3) Phosphatidate <=> 1,2-Diacyl-sn-glycerol. Phosphatidate + H2O <=> 1,2-Diacyl-sn-glycerol + Orthophosphate (R02239, EC 3.1.3.4). Catalysed by phospholipid phosphatase: HELRODRAFT_116983, HELRODRAFT_186273, HELRODRAFT_193353, HELRODRAFT_194939.
(4) 1,2-Diacyl-sn-glycerol <=> Triacylglycerol. Triacylglycerol + CoA <=> 1,2-Diacyl-sn-glycerol + Acyl-CoA (R02251, EC 2.3.1.20). Catalysed by diacylglycerol O-acyltransferase 1: HELRODRAFT_193513.

## UDP-GlcNAc biosynthesis, eukaryotes, Fru-6P => UDP-GlcNAc (module M00892, complete in this genome)
(1) D-Fructose 6-phosphate <=> D-Glucosamine 6-phosphate. L-Glutamine + D-Fructose 6-phosphate <=> L-Glutamate + D-Glucosamine 6-phosphate (R00768, EC 2.6.1.16). Catalysed by glutamine---fructose-6-phosphate transaminase (isomerizing): HELRODRAFT_113902, HELRODRAFT_62071.
(2) D-Glucosamine 6-phosphate <=> N-Acetyl-D-glucosamine 6-phosphate. Acetyl-CoA + D-Glucosamine 6-phosphate <=> CoA + N-Acetyl-D-glucosamine 6-phosphate (R02058, EC 2.3.1.4). Catalysed by glucosamine-phosphate N-acetyltransferase: HELRODRAFT_68685.
(3) N-Acetyl-D-glucosamine 6-phosphate <=> N-Acetyl-alpha-D-glucosamine 1-phosphate (R08193, EC 5.4.2.3). Catalysed by phosphoacetylglucosamine mutase: HELRODRAFT_86945.
(4) N-Acetyl-alpha-D-glucosamine 1-phosphate <=> UDP-N-acetyl-alpha-D-glucosamine. UTP + N-Acetyl-alpha-D-glucosamine 1-phosphate <=> Diphosphate + UDP-N-acetyl-alpha-D-glucosamine (R00416, EC 2.7.7.23). Catalysed by UDP-N-acetylglucosamine/UDP-N-acetylgalactosamine diphosphorylase: HELRODRAFT_184865.

## Proline metabolism (module M00972, complete in this genome)
(1) L-Ornithine <=> L-Glutamate 5-semialdehyde. L-Ornithine + 2-Oxoglutarate <=> L-Glutamate 5-semialdehyde + L-Glutamate (R00667, EC 2.6.1.13). Catalysed by ornithine--oxo-acid transaminase: HELRODRAFT_101030.
(2) L-Glutamate 5-semialdehyde <=> (S)-1-Pyrroline-5-carboxylate. L-Glutamate 5-semialdehyde <=> (S)-1-Pyrroline-5-carboxylate + H2O (R03314). Non-enzymatic.
(3) (S)-1-Pyrroline-5-carboxylate <=> L-Proline. L-Proline + NAD+ <=> (S)-1-Pyrroline-5-carboxylate + NADH + H+ (R01248, EC 1.5.1.2). Catalysed by pyrroline-5-carboxylate reductase: HELRODRAFT_186252. Alternatively: L-Proline + NADP+ <=> (S)-1-Pyrroline-5-carboxylate + NADPH + H+ (R01251, EC 1.5.1.2). Catalysed by pyrroline-5-carboxylate reductase: HELRODRAFT_186252.
(4) L-Proline <=> (S)-1-Pyrroline-5-carboxylate. L-Proline + Quinone <=> (S)-1-Pyrroline-5-carboxylate + Hydroquinone (R01253, EC 1.5.5.2). Catalysed by proline dehydrogenase: HELRODRAFT_108980, HELRODRAFT_82857.

## GPI-anchor remodeling (module M00983, complete in this genome)
(1) C22970 <=> C22971. C22970 + H2O <=> C22971 + Hexadecanoic acid (R13398, EC 3.-.-.-). Catalysed by GPI inositol-deacylase: HELRODRAFT_181648, HELRODRAFT_189781.
(2) C22971 <=> C22963. C22971 + H2O <=> C22963 + Ethanolamine phosphate (R13399, EC 3.1.-.-). Catalysed by ethanolamine phosphate phosphodiesterase: HELRODRAFT_189769.
(3) C22963 <=> C22964. C22963 + H2O <=> C22964 + Unsaturated fatty acid (R13394, EC 3.1.1.-). Catalysed by post-GPI attachment to proteins factor 3: HELRODRAFT_95556.
(4) C22964 <=> C22965. C22964 + Stearoyl-CoA <=> C22965 + CoA (R13396, EC 2.3.1.-). Catalysed by post-GPI attachment to proteins factor 2: HELRODRAFT_123698, HELRODRAFT_92277.

## GABA (gamma-Aminobutyrate) shunt (module M00027, complete in this genome)
(1) L-Glutamate <=> 4-Aminobutanoate. L-Glutamate <=> 4-Aminobutanoate + CO2 (R00261, EC 4.1.1.15). Catalysed by glutamate decarboxylase: HELRODRAFT_156213, HELRODRAFT_73271.
(2) 4-Aminobutanoate <=> Succinate semialdehyde. 4-Aminobutanoate + 2-Oxoglutarate <=> Succinate semialdehyde + L-Glutamate (R01648, EC 2.6.1.19). Catalysed by 4-aminobutyrate aminotransferase / (S)-3-amino-2-methylpropionate transaminase: HELRODRAFT_114909.
(3) Succinate semialdehyde <=> Succinate. Succinate semialdehyde + NAD+ + H2O <=> Succinate + NADH + H+ (R00713, EC 1.2.1.24). Catalysed by succinate-semialdehyde dehydrogenase: HELRODRAFT_95271.

## C10-C20 isoprenoid biosynthesis, non-plant eukaryotes (module M00367, complete in this genome)
(1) Dimethylallyl diphosphate + Isopentenyl diphosphate <=> Geranyl diphosphate. Dimethylallyl diphosphate + Isopentenyl diphosphate <=> Diphosphate + Geranyl diphosphate (R01658, EC 2.5.1.1). Catalysed by farnesyl diphosphate synthase: HELRODRAFT_115552; geranylgeranyl diphosphate synthase, type III: HELRODRAFT_157766.
(2) Geranyl diphosphate + Isopentenyl diphosphate <=> trans,trans-Farnesyl diphosphate. Geranyl diphosphate + Isopentenyl diphosphate <=> Diphosphate + trans,trans-Farnesyl diphosphate (R02003, EC 2.5.1.10). Catalysed by farnesyl diphosphate synthase: HELRODRAFT_115552; geranylgeranyl diphosphate synthase, type III: HELRODRAFT_157766.
(3) trans,trans-Farnesyl diphosphate + Isopentenyl diphosphate <=> Geranylgeranyl diphosphate. trans,trans-Farnesyl diphosphate + Isopentenyl diphosphate <=> Diphosphate + Geranylgeranyl diphosphate (R02061, EC 2.5.1.29). Catalysed by geranylgeranyl diphosphate synthase, type III: HELRODRAFT_157766.

## Acylglycerol degradation (module M00098, complete in this genome)
(1) Triacylglycerol <=> 1,2-Diacyl-sn-glycerol. Triacylglycerol + H2O <=> 1,2-Diacyl-sn-glycerol + Fatty acid (R02250, EC 3.1.1.3). Catalysed by pancreatic lipase-related protein 1: HELRODRAFT_105263, HELRODRAFT_63631.
(2) 1,2-Diacyl-sn-glycerol <=> 1-Acylglycerol. 1,2-Diacyl-sn-glycerol + H2O <=> 1-Acylglycerol + Fatty acid (R02687, EC 3.1.1.3). Catalysed by pancreatic lipase-related protein 1: HELRODRAFT_105263, HELRODRAFT_63631.
(3) 1-Acylglycerol <=> Glycerol. 1-Acylglycerol + H2O <=> Glycerol + Fatty acid (R01351, EC 3.1.1.23). Catalysed by acylglycerol lipase: HELRODRAFT_108482, HELRODRAFT_165792, HELRODRAFT_165793, HELRODRAFT_165794, HELRODRAFT_96384; abhydrolase domain-containing protein 16A: HELRODRAFT_185319.

## Propanoyl-CoA metabolism, propanoyl-CoA => succinyl-CoA (module M00741, complete in this genome)
(1) Propanoyl-CoA <=> (S)-Methylmalonyl-CoA. ATP + Propanoyl-CoA + HCO3- <=> ADP + Orthophosphate + (S)-Methylmalonyl-CoA (R01859, EC 6.4.1.3). Catalysed by propionyl-CoA carboxylase alpha subunit: HELRODRAFT_188188; propionyl-CoA carboxylase beta subunit: HELRODRAFT_186069.
(2) (S)-Methylmalonyl-CoA <=> (R)-Methylmalonyl-CoA. (R)-Methylmalonyl-CoA <=> (S)-Methylmalonyl-CoA (R02765, EC 5.1.99.1). Catalysed by methylmalonyl-CoA/ethylmalonyl-CoA epimerase: HELRODRAFT_163668.
(3) (R)-Methylmalonyl-CoA <=> Succinyl-CoA (R00833, EC 5.4.99.2). Catalysed by methylmalonyl-CoA mutase: HELRODRAFT_97089.

## UDP-Glc biosynthesis, Glc => UDP-Glc (module M00549, complete in this genome)
(1) alpha-D-Glucose <=> alpha-D-Glucose 6-phosphate. Reaction R01786 (HELRODRAFT_105497), as in step 1 of module M00001.
(2) alpha-D-Glucose 6-phosphate <=> D-Glucose 1-phosphate. D-Glucose 1-phosphate <=> alpha-D-Glucose 6-phosphate (R00959, EC 5.4.2.2). Catalysed by phosphoglucomutase: HELRODRAFT_186861; phosphoglucomutase / phosphopentomutase: HELRODRAFT_104891.
(3) D-Glucose 1-phosphate <=> UDP-glucose. UTP + D-Glucose 1-phosphate <=> Diphosphate + UDP-glucose (R00289, EC 2.7.7.9). Catalysed by UTP--glucose-1-phosphate uridylyltransferase: HELRODRAFT_186577.

## Betaine biosynthesis, choline => betaine (module M00555, complete in this genome)
(1) Choline <=> Betaine aldehyde. Choline + Acceptor <=> Betaine aldehyde + Reduced acceptor (R01025, EC 1.1.99.1). Catalysed by choline dehydrogenase: HELRODRAFT_183667, HELRODRAFT_183668, HELRODRAFT_91842, HELRODRAFT_91852.
(2) Betaine aldehyde <=> Betaine. Betaine aldehyde + NAD+ + H2O <=> Betaine + NADH + 2 H+ (R02565, EC 1.2.1.8). Catalysed by aldehyde dehydrogenase family 7 member A1: HELRODRAFT_157787. Alternatively: Betaine aldehyde + NADP+ + H2O <=> Betaine + NADPH + 2 H+ (R02566, EC 1.2.1.8). Catalysed by aldehyde dehydrogenase family 7 member A1: HELRODRAFT_157787.

## Phosphatidylcholine (PC) biosynthesis, PE => PC (module M00091, complete in this genome)
(1) Phosphatidylethanolamine <=> Phosphatidyl-N-methylethanolamine. S-Adenosyl-L-methionine + Phosphatidylethanolamine <=> S-Adenosyl-L-homocysteine + Phosphatidyl-N-methylethanolamine (R02056, EC 2.1.1.17). Catalysed by phosphatidylethanolamine/phosphatidyl-N-methylethanolamine N-methyltransferase: HELRODRAFT_81871.
(2) Phosphatidyl-N-methylethanolamine <=> Phosphatidyl-N-dimethylethanolamine. S-Adenosyl-L-methionine + Phosphatidyl-N-methylethanolamine <=> S-Adenosyl-L-homocysteine + Phosphatidyl-N-dimethylethanolamine (R03424, EC 2.1.1.71). Catalysed by phosphatidylethanolamine/phosphatidyl-N-methylethanolamine N-methyltransferase: HELRODRAFT_81871.
(3) Phosphatidyl-N-dimethylethanolamine <=> Phosphatidylcholine. S-Adenosyl-L-methionine + Phosphatidyl-N-dimethylethanolamine <=> S-Adenosyl-L-homocysteine + Phosphatidylcholine (R01320, EC 2.1.1.71). Catalysed by phosphatidylethanolamine/phosphatidyl-N-methylethanolamine N-methyltransferase: HELRODRAFT_81871.

## Phosphatidylethanolamine (PE) biosynthesis, ethanolamine => PE (module M00092, complete in this genome)
(1) Ethanolamine <=> Ethanolamine phosphate. ATP + Ethanolamine <=> ADP + Ethanolamine phosphate (R01468, EC 2.7.1.82). Catalysed by ethanolamine kinase: HELRODRAFT_79532; choline/ethanolamine kinase: HELRODRAFT_65481.
(2) Ethanolamine phosphate <=> CDP-ethanolamine. CTP + Ethanolamine phosphate <=> Diphosphate + CDP-ethanolamine (R02038, EC 2.7.7.14). Catalysed by ethanolamine-phosphate cytidylyltransferase: HELRODRAFT_107813.
(3) CDP-ethanolamine <=> Phosphatidylethanolamine. CDP-ethanolamine + 1,2-Diacyl-sn-glycerol <=> CMP + Phosphatidylethanolamine (R02057, EC 2.7.8.1). Catalysed by ethanolaminephosphotransferase: HELRODRAFT_115001.

## Glycogen biosynthesis, glucose-1P => glycogen/starch (module M00854, complete in this genome)
(1) D-Glucose 1-phosphate <=> UDP-glucose. Reaction R00289 (HELRODRAFT_186577), as in step 3 of module M00549.
(2) UDP-glucose <=> Amylose. UDP-glucose + Amylose <=> UDP + Amylose (R00292, EC 2.4.1.11). Catalysed by glycogen synthase: HELRODRAFT_157348, HELRODRAFT_64031; glycogenin: HELRODRAFT_71005, HELRODRAFT_75443, HELRODRAFT_77815.
(3) From the substrate of step 1: D-Glucose 1-phosphate <=> ADP-glucose. Reaction R00948. No gene is listed for this step.
(4) ADP-glucose <=> Amylose. Reaction R02421. No gene is listed for this step.
(5) Amylose <=> Starch (R02110, EC 2.4.1.18). Catalysed by 1,4-alpha-glucan branching enzyme: HELRODRAFT_112986.

## Lipoic acid biosynthesis, animals and bacteria, octanoyl-ACP => dihydrolipoyl-H => dihydrolipoyl-E2 (module M00883, complete in this genome)
(1) Octanoyl-[acp] <=> [Glycine cleavage system H]-N6-octanoyl-L-lysine. Octanoyl-[acp] + Glycine cleavage system H <=> [Glycine cleavage system H]-N6-octanoyl-L-lysine + Acyl-carrier protein (R12428, EC 2.3.1.181). Catalysed by lipoyl(octanoyl) transferase 2: HELRODRAFT_74196.
(2) [Glycine cleavage system H]-N6-octanoyl-L-lysine <=> Dihydrolipoylprotein. [Glycine cleavage system H]-N6-octanoyl-L-lysine + [Fe-S] cluster scaffold protein carrying a [4Fe-4S]2+ cluster + 2 S-Adenosyl-L-methionine + 2 Reduced [2Fe-2S] ferredoxin + 8 H+ <=> Dihydrolipoylprotein + [Fe-S] cluster scaffold protein + 2 Hydrogen sulfide + 4 Fe2+ + 2 L-Methionine + 2 5'-Deoxyadenosine + 2 Oxidized [2Fe-2S] ferredoxin (R12424, EC 2.8.1.8). Catalysed by lipoyl synthase: HELRODRAFT_185116.
(3) Dihydrolipoylprotein <=> Enzyme N6-(dihydrolipoyl)lysine. Dihydrolipoylprotein + Lipoyl-carrier protein E2 <=> Glycine cleavage system H + Enzyme N6-(dihydrolipoyl)lysine (R12432, EC 2.3.1.204). Catalysed by lipoyltransferase 1: HELRODRAFT_185669.

## GDP-Man biosynthesis, Man => GDP-Man (module M01015, complete in this genome)
(1) D-Mannose <=> D-Mannose 6-phosphate. ATP + D-Mannose <=> ADP + D-Mannose 6-phosphate (R01326, EC 2.7.1.1). Catalysed by hexokinase: HELRODRAFT_105497.
(2) D-Mannose 6-phosphate <=> D-Mannose 1-phosphate (R01818, EC 5.4.2.8). Catalysed by phosphomannomutase: HELRODRAFT_157435.
(3) D-Mannose 1-phosphate <=> GDP-mannose. GTP + D-Mannose 1-phosphate <=> Diphosphate + GDP-mannose (R00885, EC 2.7.7.13). Catalysed by mannose-1-phosphate guanylyltransferase: HELRODRAFT_106916, HELRODRAFT_185698.

## Polyamine biosynthesis, arginine => ornithine => putrescine (module M00134, complete in this genome)
(1) L-Arginine <=> L-Ornithine. L-Arginine + H2O <=> L-Ornithine + Urea (R00551, EC 3.5.3.1). Catalysed by arginase: HELRODRAFT_68856.
(2) L-Ornithine <=> Putrescine. L-Ornithine <=> Putrescine + CO2 (R00670, EC 4.1.1.17). Catalysed by ornithine decarboxylase: HELRODRAFT_93271.

## GABA biosynthesis, eukaryotes, putrescine => GABA (module M00135, complete in this genome)
(1) Putrescine <=> N-Acetylputrescine. Reaction R01156. No gene is listed for this step.
(2) N-Acetylputrescine <=> N4-Acetylaminobutanal. N-Acetylputrescine + H2O + Oxygen <=> N4-Acetylaminobutanal + Ammonia + Hydrogen peroxide (R04025, EC 1.4.3.4). Catalysed by monoamine oxidase: HELRODRAFT_185502.
(3) N4-Acetylaminobutanal <=> 4-Acetamidobutanoate. N4-Acetylaminobutanal + NAD+ + H2O <=> 4-Acetamidobutanoate + NADH + H+ (R05050, EC 1.2.1.3). Catalysed by aldehyde dehydrogenase (NAD+): HELRODRAFT_187499, HELRODRAFT_194011, HELRODRAFT_97056; aldehyde dehydrogenase family 9 member A1: HELRODRAFT_112795; aldehyde dehydrogenase family 7 member A1: HELRODRAFT_157787.
(4) 4-Acetamidobutanoate <=> 4-Aminobutanoate. Reaction R01987. No gene is listed for this step.

## Glutathione biosynthesis, glutamate => glutathione (module M00118, complete in this genome)
(1) L-Glutamate <=> gamma-L-Glutamyl-L-cysteine. ATP + L-Glutamate + L-Cysteine <=> ADP + Orthophosphate + gamma-L-Glutamyl-L-cysteine (R00894, EC 6.3.2.2). Catalysed by glutamate---cysteine ligase catalytic subunit: HELRODRAFT_76604; glutamate---cysteine ligase regulatory subunit: HELRODRAFT_67967.
(2) gamma-L-Glutamyl-L-cysteine <=> Glutathione. ATP + gamma-L-Glutamyl-L-cysteine + Glycine <=> ADP + Orthophosphate + Glutathione (R00497, EC 6.3.2.3). Catalysed by glutathione synthase: HELRODRAFT_157658.

## Glycogen degradation, glycogen => glucose-6P (module M00855, complete in this genome)
(1) Starch <=> D-Glucose 1-phosphate. Starch + Orthophosphate <=> Amylose + D-Glucose 1-phosphate (R02111, EC 2.4.1.1). Catalysed by glycogen phosphorylase: HELRODRAFT_106059, HELRODRAFT_187371; glycogen debranching enzyme: HELRODRAFT_109597.
(2) D-Glucose 1-phosphate <=> D-Glucose 6-phosphate (R08639, EC 5.4.2.2). Catalysed by phosphoglucomutase: HELRODRAFT_186861.

## GDP-L-Fuc biosynthesis, GDP-Man => GDP-L-Fuc (module M01016, complete in this genome)
(1) GDP-mannose <=> GDP-4-dehydro-6-deoxy-D-mannose. GDP-mannose <=> GDP-4-dehydro-6-deoxy-D-mannose + H2O (R00888, EC 4.2.1.47). Catalysed by GDPmannose 4,6-dehydratase: HELRODRAFT_101345.
(2) GDP-4-dehydro-6-deoxy-D-mannose <=> GDP-L-fucose. GDP-L-fucose + NADP+ <=> GDP-4-dehydro-6-deoxy-D-mannose + NADPH + H+ (R05692, EC 1.1.1.271). Catalysed by GDP-L-fucose synthase: HELRODRAFT_185540.

## GDP-L-Fuc biosynthesis, L-Fuc => GDP-L-Fuc (module M01001, complete in this genome)
(1) L-Fucose <=> L-Fucose 1-phosphate. ATP + L-Fucose <=> ADP + L-Fucose 1-phosphate (R03161, EC 2.7.1.52). Catalysed by fucokinase: HELRODRAFT_181660.
(2) L-Fucose 1-phosphate <=> GDP-L-fucose. GTP + L-Fucose 1-phosphate <=> Diphosphate + GDP-L-fucose (R01951, EC 2.7.7.30). Catalysed by fucose-1-phosphate guanylyltransferase: HELRODRAFT_67205.

## Cholesterol biosynthesis, FPP => cholesterol (module M00101, partly present)
(1) trans,trans-Farnesyl diphosphate <=> Presqualene diphosphate. 2 trans,trans-Farnesyl diphosphate <=> Diphosphate + Presqualene diphosphate (R00702, EC 2.5.1.21). Catalysed by farnesyl-diphosphate farnesyltransferase: HELRODRAFT_68312.
(2) Presqualene diphosphate <=> Squalene. Presqualene diphosphate + NADPH + H+ <=> Diphosphate + Squalene + NADP+ (R02872, EC 2.5.1.21). Catalysed by farnesyl-diphosphate farnesyltransferase: HELRODRAFT_68312.
(3) Squalene <=> (S)-2,3-Epoxysqualene. Reaction R02874. No gene is listed for this step.
(4) (S)-2,3-Epoxysqualene <=> Lanosterol. Reaction R03199. No gene is listed for this step.
(5) Lanosterol <=> 4,4-Dimethyl-5alpha-cholesta-8,14,24-trien-3beta-ol. Lanosterol + 3 [Reduced NADPH---hemoprotein reductase] + 3 Oxygen <=> 4,4-Dimethyl-5alpha-cholesta-8,14,24-trien-3beta-ol + Formate + 3 [Oxidized NADPH---hemoprotein reductase] + 4 H2O (R05640, EC 1.14.14.154). Catalysed by sterol 14alpha-demethylase: HELRODRAFT_157030.
(6) 4,4-Dimethyl-5alpha-cholesta-8,14,24-trien-3beta-ol <=> 14-Demethyllanosterol. 14-Demethyllanosterol + NADP+ <=> 4,4-Dimethyl-5alpha-cholesta-8,14,24-trien-3beta-ol + NADPH + H+ (R05639, EC 1.3.1.70). Catalysed by Delta14-sterol reductase (lamin-B receptor): HELRODRAFT_187232.
(7) 14-Demethyllanosterol <=> 4alpha-Methylzymosterol-4-carboxylate. Reaction R07509. No gene is listed for this step.
(8) 4alpha-Methylzymosterol-4-carboxylate <=> 3-Keto-4-methylzymosterol. 4alpha-Methylzymosterol-4-carboxylate + NADP+ <=> 3-Keto-4-methylzymosterol + NADPH + H+ + CO2 (R07494, EC 1.1.1.170). Catalysed by sterol-4alpha-carboxylate 3-dehydrogenase (decarboxylating): HELRODRAFT_185437.
(9) 3-Keto-4-methylzymosterol <=> 4alpha-Methylzymosterol. Reaction R07495. No gene is listed for this step.
(10) 4alpha-Methylzymosterol <=> 4alpha-Carboxy-5alpha-cholesta-8,24-dien-3beta-ol. Reaction R12403. No gene is listed for this step.
(11) 4alpha-Carboxy-5alpha-cholesta-8,24-dien-3beta-ol <=> Zymosterone. 4alpha-Carboxy-5alpha-cholesta-8,24-dien-3beta-ol + NADP+ <=> Zymosterone + NADPH + H+ + CO2 (R12404, EC 1.1.1.170). Catalysed by sterol-4alpha-carboxylate 3-dehydrogenase (decarboxylating): HELRODRAFT_185437.
(12) Zymosterone <=> Zymosterol. Reaction R12405. No gene is listed for this step.
(13) Zymosterol <=> 5alpha-Cholest-8-en-3beta-ol. Zymosterol + NADPH + H+ <=> 5alpha-Cholest-8-en-3beta-ol + NADP+ (R07498, EC 1.3.1.72). Catalysed by Delta24-sterol reductase: HELRODRAFT_88371.
(14) 5alpha-Cholest-8-en-3beta-ol <=> Lathosterol. Reaction R03353. No gene is listed for this step.
(15) Lathosterol <=> 7-Dehydrocholesterol. Lathosterol + 2 Ferrocytochrome b5 + Oxygen + 2 H+ <=> 7-Dehydrocholesterol + 2 Ferricytochrome b5 + 2 H2O (R07215, EC 1.14.19.20). Catalysed by Delta7-sterol 5-desaturase: HELRODRAFT_92484.
(16) 7-Dehydrocholesterol <=> Cholesterol. Cholesterol + NAD+ <=> 7-Dehydrocholesterol + NADH + H+ (R01451, EC 1.3.1.21). Catalysed by 7-dehydrocholesterol reductase: HELRODRAFT_79313. Alternatively: Cholesterol + NADP+ <=> 7-Dehydrocholesterol + NADPH + H+ (R01456, EC 1.3.1.21). Catalysed by 7-dehydrocholesterol reductase: HELRODRAFT_79313.

## GPI-anchor biosynthesis, core oligosaccharide (module M00065, partly present)
(1) 1-Phosphatidyl-D-myo-inositol <=> (GlcNAc)1 (Ino-P)1. UDP-N-acetyl-D-glucosamine + 1-Phosphatidyl-D-myo-inositol <=> UDP + G00143 (R05916, EC 2.4.1.198). Catalysed by phosphatidylinositol N-acetylglucosaminyltransferase subunit A: HELRODRAFT_72682; phosphatidylinositol N-acetylglucosaminyltransferase subunit H: HELRODRAFT_159565; phosphatidylinositol N-acetylglucosaminyltransferase subunit C: HELRODRAFT_78116; phosphatidylinositol N-acetylglucosaminyltransferase subunit Q: HELRODRAFT_112528; phosphatidylinositol N-acetylglucosaminyltransferase subunit P: HELRODRAFT_69512.
(2) (GlcNAc)1 (Ino-P)1 <=> (GlcN)1 (Ino-P)1. G00143 + H2O <=> G00144 + Acetate (R05917, EC 3.5.1.89). Catalysed by N-acetylglucosaminylphosphatidylinositol deacetylase: HELRODRAFT_116956.
(3) (GlcN)1 (Ino-P)1 <=> (GlcN)1 (Ino(acyl)-P)1. G00144 + Palmitoyl-CoA <=> G00145 + CoA (R05918, EC 2.3.-.-). Catalysed by glucosaminylphosphatidylinositol acyltransferase: HELRODRAFT_180178.
(4) (GlcN)1 (Ino(acyl)-P)1 <=> (GlcN)1 (Ino(acyl)-P)1 (Man)1. Dolichyl phosphate D-mannose + G00145 <=> Dolichyl phosphate + G00146 (R05919, EC 2.4.1.-). Catalysed by GPI mannosyltransferase 1 subunit M: HELRODRAFT_157380.
(5) (GlcN)1 (Ino(acyl)-P)1 (Man)1 <=> (GlcN)1 (Ino(acyl)-P)1 (Man)2. G00146 + Dolichyl phosphate D-mannose <=> G13128 + Dolichyl phosphate (R12350, EC 2.4.1.-). Catalysed by GPI mannosyltransferase 2: HELRODRAFT_85515.
(6) (GlcN)1 (Ino(acyl)-P)1 (Man)2 <=> (GlcN)1 (Ino(acyl)-P)1 (Man)2 (EtN)1 (P)1. G13128 + Phosphatidylethanolamine <=> G00148 + 1,2-Diacyl-sn-glycerol (R12351, EC 2.7.-.-). Catalysed by GPI ethanolamine phosphate transferase 1: HELRODRAFT_108298.
(7) (GlcN)1 (Ino(acyl)-P)1 (Man)2 (EtN)1 (P)1 <=> (GlcN)1 (Ino(acyl)-P)1 (Man)3 (EtN)1 (P)1. Dolichyl phosphate D-mannose + G00148 <=> Dolichyl phosphate + G00149 (R05922, EC 2.4.1.-). Catalysed by GPI mannosyltransferase 3: HELRODRAFT_189070.
(8) (GlcN)1 (Ino(acyl)-P)1 (Man)3 (EtN)1 (P)1 <=> (GlcN)1 (Ino(acyl)-P)1 (Man)3 (EtN)2 (P)2. Phosphatidylethanolamine + G00149 <=> 1,2-Diacyl-sn-glycerol + G13044 (R08107, EC 2.7.-.-). Catalysed by GPI ethanolamine phosphate transferase 2/3 subunit F: HELRODRAFT_66403; GPI ethanolamine phosphate transferase 3 subunit O: HELRODRAFT_130545.
(9) (GlcN)1 (Ino(acyl)-P)1 (Man)3 (EtN)2 (P)2 <=> (GlcN)1 (Ino(acyl)-P)1 (Man)3 (EtN)3 (P)3. Phosphatidylethanolamine + G13044 <=> 1,2-Diacyl-sn-glycerol + G13152 (R12702, EC 2.7.-.-). Catalysed by GPI ethanolamine phosphate transferase 2/3 subunit F: HELRODRAFT_66403; ethanolamine phosphate transferase 2 subunit G: HELRODRAFT_191962.

## Leucine degradation, leucine => acetoacetate + acetyl-CoA (module M00036, partly present)
(1) L-Leucine <=> 4-Methyl-2-oxopentanoate. L-Leucine + 2-Oxoglutarate <=> 4-Methyl-2-oxopentanoate + L-Glutamate (R01090, EC 2.6.1.42). Catalysed by branched-chain amino acid aminotransferase: HELRODRAFT_68641.
(2) 4-Methyl-2-oxopentanoate + Enzyme N6-(lipoyl)lysine => [Dihydrolipoyllysine-residue (2-methylpropanoyl)transferase] S-(3-methylbutanoyl)dihydrolipoyllysine. 4-Methyl-2-oxopentanoate + Thiamin diphosphate <=> 3-Methyl-1-hydroxybutyl-ThPP + CO2 (R07601, EC 1.2.4.4). Catalysed by 2-oxoisovalerate dehydrogenase E1 component subunit alpha: HELRODRAFT_187239; 2-oxoisovalerate dehydrogenase E1 component subunit beta: HELRODRAFT_98557. Then: 3-Methyl-1-hydroxybutyl-ThPP + Enzyme N6-(lipoyl)lysine <=> [Dihydrolipoyllysine-residue (2-methylpropanoyl)transferase] S-(3-methylbutanoyl)dihydrolipoyllysine + Thiamin diphosphate (R07602, EC 1.2.4.4). Catalysed by 2-oxoisovalerate dehydrogenase E1 component subunit alpha: HELRODRAFT_187239; 2-oxoisovalerate dehydrogenase E1 component subunit beta: HELRODRAFT_98557.
(3) [Dihydrolipoyllysine-residue (2-methylpropanoyl)transferase] S-(3-methylbutanoyl)dihydrolipoyllysine <=> 3-Methylbutanoyl-CoA + Enzyme N6-(dihydrolipoyl)lysine. 3-Methylbutanoyl-CoA + Enzyme N6-(dihydrolipoyl)lysine <=> CoA + [Dihydrolipoyllysine-residue (2-methylpropanoyl)transferase] S-(3-methylbutanoyl)dihydrolipoyllysine (R04097, EC 2.3.1.168). Catalysed by 2-oxoisovalerate dehydrogenase E2 component (dihydrolipoyl transacylase): HELRODRAFT_185005.
(4) Enzyme N6-(dihydrolipoyl)lysine <=> Enzyme N6-(lipoyl)lysine. Reaction R07618 (HELRODRAFT_184998), as in step 6 of module M00009.
(5) From the product of step 3: 3-Methylbutanoyl-CoA <=> 3-Methylcrotonyl-CoA. Reaction R04095. No gene is listed for this step.
(6) 3-Methylcrotonyl-CoA <=> 3-Methylglutaconyl-CoA. ATP + 3-Methylcrotonyl-CoA + HCO3- <=> ADP + Orthophosphate + 3-Methylglutaconyl-CoA (R04138, EC 6.4.1.4). Catalysed by 3-methylcrotonyl-CoA carboxylase alpha subunit: HELRODRAFT_194608; 3-methylcrotonyl-CoA carboxylase beta subunit: HELRODRAFT_194446.
(7) 3-Methylglutaconyl-CoA <=> (S)-3-Hydroxy-3-methylglutaryl-CoA. (S)-3-Hydroxy-3-methylglutaryl-CoA <=> 3-Methylglutaconyl-CoA + H2O (R02085, EC 4.2.1.18). Catalysed by methylglutaconyl-CoA hydratase: HELRODRAFT_112906.
(8) (S)-3-Hydroxy-3-methylglutaryl-CoA <=> Acetoacetate. (S)-3-Hydroxy-3-methylglutaryl-CoA <=> Acetyl-CoA + Acetoacetate (R01360, EC 4.1.3.4). Catalysed by hydroxymethylglutaryl-CoA lyase: HELRODRAFT_185476.

## O-glycan biosynthesis, mannose type (core M3) (module M00872, partly present)
(1) Dolichyl phosphate D-mannose + [Protein]-L-serine <=> (Man)1 (Ser/Thr)1. Reaction R07620. No gene is listed for this step.
(2) (Man)1 (Ser/Thr)1 <=> (GlcNAc)1 (Man)1 (Ser/Thr)1. UDP-N-acetyl-D-glucosamine + G13027 <=> UDP + G13087 (R11407, EC 2.4.1.312). Catalysed by protein O-mannose beta-1,4-N-acetylglucosaminyltransferase: HELRODRAFT_105809.
(3) (GlcNAc)1 (Man)1 (Ser/Thr)1 <=> O-mannose core M3. G13087 + UDP-N-acetyl-D-galactosamine <=> O-mannose core M3 + UDP (R12292, EC 2.4.1.313). Catalysed by beta-1,3-N-acetylgalactosaminyltransferase 2: HELRODRAFT_154688.
(4) O-mannose core M3 <=> Phospho-core M3. Reaction R12293. No gene is listed for this step.
(5) New starting compound: CTP + D-Ribitol 5-phosphate <=> CDP-ribitol. CTP + D-Ribitol 5-phosphate <=> Diphosphate + CDP-ribitol (R02921, EC 2.7.7.40). Catalysed by D-ribitol-5-phosphate cytidylyltransferase: HELRODRAFT_63060.
(6) CDP-ribitol + Phospho-core M3 <=> (GalNAc)1 (GlcNAc)1 (Man)1 (Rib-ol)1 (P)2 (Ser/Thr)1. Phospho-core M3 + CDP-ribitol <=> G13093 + CMP (R12294, EC 2.7.8.-). Catalysed by fukutin: HELRODRAFT_74737.
(7) (GalNAc)1 (GlcNAc)1 (Man)1 (Rib-ol)1 (P)2 (Ser/Thr)1 <=> (GalNAc)1 (GlcNAc)1 (Man)1 (Rib-ol)2 (P)3 (Ser/Thr)1. Reaction R12295. No gene is listed for this step.
(8) (GalNAc)1 (GlcNAc)1 (Man)1 (Rib-ol)2 (P)3 (Ser/Thr)1 <=> (GalNAc)1 (GlcNAc)1 (Man)1 (Rib-ol)2 (Xyl)1 (P)3 (Ser/Thr)1. UDP-D-xylose + G13094 <=> UDP + G13095 (R12244, EC 2.4.2.61). Catalysed by alpha-dystroglycan beta1,4-xylosyltransferase: HELRODRAFT_191935.
(9) (GalNAc)1 (GlcNAc)1 (Man)1 (Rib-ol)2 (Xyl)1 (P)3 (Ser/Thr)1 <=> (GalNAc)1 (GlcA)1 (GlcNAc)1 (Man)1 (Rib-ol)2 (Xyl)1 (P)3 (Ser/Thr)1. G13095 + UDP-D-glucuronate <=> G13096 + UDP (R12296, EC 2.4.1.-). Catalysed by beta-1,4-glucuronyltransferase 1: HELRODRAFT_172968.
(10) (GalNAc)1 (GlcA)1 (GlcNAc)1 (Man)1 (Rib-ol)2 (Xyl)1 (P)3 (Ser/Thr)1 <=> (GalNAc)1 (GlcA)1 (GlcNAc)1 (Man)1 (Rib-ol)2 (Xyl)2 (P)3 (Ser/Thr)1. G13096 + UDP-D-xylose <=> G13097 + UDP (R12297, EC 2.4.2.-). Catalysed by glycosyltransferase-like protein LARGE: HELRODRAFT_71957.
(11) (GalNAc)1 (GlcA)1 (GlcNAc)1 (Man)1 (Rib-ol)2 (Xyl)2 (P)3 (Ser/Thr)1 <=> (GalNAc)1 (GlcA)2 (GlcNAc)1 (Man)1 (Rib-ol)2 (Xyl)2 (P)3 (Ser/Thr)1. G13097 + UDP-D-glucuronate <=> G13098 + UDP (R12298, EC 2.4.1.-). Catalysed by glycosyltransferase-like protein LARGE: HELRODRAFT_71957.

## Photorespiration (module M00532, partly present)
(1) D-Ribulose 1,5-bisphosphate <=> 2-Phosphoglycolate + 3-Phospho-D-glycerate. Reaction R03140. No gene is listed for this step.
(2) 2-Phosphoglycolate <=> Glycolate. 2-Phosphoglycolate + H2O <=> Glycolate + Orthophosphate (R01334, EC 3.1.3.18). Catalysed by phosphoglycolate phosphatase: HELRODRAFT_115984, HELRODRAFT_183249.
(3) Glycolate + Oxygen <=> Glyoxylate + Hydrogen peroxide. Reaction R00475. No gene is listed for this step.
(4) Hydrogen peroxide => Oxygen. 2 Hydrogen peroxide <=> Oxygen + 2 H2O (R00009, EC 1.11.1.6). Catalysed by catalase: HELRODRAFT_169012, HELRODRAFT_185390.
(5) From the product of step 3: Glyoxylate + L-Glutamate <=> 2-Oxoglutarate + Glycine. Glycine + 2-Oxoglutarate <=> Glyoxylate + L-Glutamate (R00372, EC 2.6.1.44). Catalysed by alanine-glyoxylate transaminase / (R)-3-amino-2-methylpropionate-pyruvate transaminase: HELRODRAFT_185816.
* Alternative to step 5: Glyoxylate <=> Glycine. L-Alanine + Glyoxylate <=> Pyruvate + Glycine (R00369, EC 2.6.1.44). Catalysed by alanine-glyoxylate transaminase / (R)-3-amino-2-methylpropionate-pyruvate transaminase: HELRODRAFT_185816.
(6) Glycine <=> L-Serine. Reaction R00945 (HELRODRAFT_95979), as in step 1 of module M00141.
(7) L-Serine + Glyoxylate <=> Hydroxypyruvate + Glycine. Reaction R00588. No gene is listed for this step.
(8) Hydroxypyruvate <=> D-Glycerate. D-Glycerate + NAD+ <=> Hydroxypyruvate + NADH + H+ (R01388, EC 1.1.1.81). Catalysed by glyoxylate/hydroxypyruvate reductase: HELRODRAFT_187296. Alternatively: D-Glycerate + NADP+ <=> Hydroxypyruvate + NADPH + H+ (R01392, EC 1.1.1.79, 1.1.1.81). Catalysed by glyoxylate/hydroxypyruvate reductase: HELRODRAFT_187296.
(9) D-Glycerate <=> 3-Phospho-D-glycerate. Reaction R01514. No gene is listed for this step.
(10) From the product of step 7: Glycine <=> Ammonia. Reaction R01221 (HELRODRAFT_95985, HELRODRAFT_184998, HELRODRAFT_81738, HELRODRAFT_185416), as in step 4 of module M00621.

## De novo pyrimidine biosynthesis, glutamine (+ PRPP) => UMP (module M00051, partly present)
(1) L-Glutamine <=> Carbamoyl phosphate. 2 ATP + L-Glutamine + HCO3- + H2O <=> 2 ADP + Orthophosphate + L-Glutamate + Carbamoyl phosphate (R00575, EC 6.3.5.5). Catalysed by carbamoyl-phosphate synthase / aspartate carbamoyltransferase / dihydroorotase: HELRODRAFT_186717.
(2) Carbamoyl phosphate <=> N-Carbamoyl-L-aspartate. Carbamoyl phosphate + L-Aspartate <=> Orthophosphate + N-Carbamoyl-L-aspartate (R01397, EC 2.1.3.2). Catalysed by carbamoyl-phosphate synthase / aspartate carbamoyltransferase / dihydroorotase: HELRODRAFT_186717.
(3) N-Carbamoyl-L-aspartate <=> (S)-Dihydroorotate. (S)-Dihydroorotate + H2O <=> N-Carbamoyl-L-aspartate (R01993, EC 3.5.2.3). Catalysed by carbamoyl-phosphate synthase / aspartate carbamoyltransferase / dihydroorotase: HELRODRAFT_186717.
(4) (S)-Dihydroorotate <=> Orotate. (S)-Dihydroorotate + Quinone <=> Orotate + Hydroquinone (R01868, EC 1.3.5.2). Catalysed by dihydroorotate dehydrogenase: HELRODRAFT_101454.
(5) Orotate + 5-Phospho-alpha-D-ribose 1-diphosphate <=> Orotidine 5'-phosphate. Orotidine 5'-phosphate + Diphosphate <=> Orotate + 5-Phospho-alpha-D-ribose 1-diphosphate (R01870, EC 2.4.2.10). Catalysed by uridine monophosphate synthetase: HELRODRAFT_185115.
